A KEGG organism pathway
Organism: Borreliella afzelii K78 (Prokaryotes > Bacteria > Spirochaetota > Borreliella)
Projected from a reference pathway through KEGG orthologs, so not all of it need apply to this organism.

Reaction sequence 1
(1) Acetyl-CoA <=> Acetyl phosphate. Acetyl-CoA + Orthophosphate <=> CoA + Acetyl phosphate (R00230, EC 2.3.1.8). Catalysed by phosphate acetyltransferase: pta (BAFK78_591).
(2) Acetyl phosphate <=> Acetate. ATP + Acetate <=> ADP + Acetyl phosphate (R00315, EC 2.7.2.1). Catalysed by acetate kinase: ackA (BAFK78_629).

Name of this pathway: Taurine and hypotaurine metabolism - Borreliella afzelii K78
KEGG pathway bafe00430
Class: Metabolism > Metabolism of other amino acids

Modules complete in this genome
* Phosphate acetyltransferase-acetate kinase pathway, acetyl-CoA => acetate (M00579)
